A KEGG organism pathway
Organism: Acaryochloris marina (Prokaryotes > Bacteria > Cyanobacteriota > Acaryochloris)
Derived from the reference map by orthology, which does not show that the pathway is active here.

Reaction sequence 1:
1) D-Fructose 6-phosphate => D-Glucosamine 6-phosphate. L-Glutamine + D-Fructose 6-phosphate <=> L-Glutamate + D-Glucosamine 6-phosphate (R00768, EC 2.6.1.16). Catalysed by glutamine---fructose-6-phosphate transaminase (isomerizing): glmS (AM1_2375), glmS (AM1_4569).
2) D-Glucosamine 6-phosphate => alpha-D-Glucosamine 1-phosphate. alpha-D-Glucosamine 1-phosphate <=> D-Glucosamine 6-phosphate (R02060, EC 5.4.2.10). Catalysed by phosphoglucosamine mutase: glmM (AM1_3435).
3) alpha-D-Glucosamine 1-phosphate => N-Acetyl-alpha-D-glucosamine 1-phosphate. Acetyl-CoA + alpha-D-Glucosamine 1-phosphate <=> CoA + N-Acetyl-alpha-D-glucosamine 1-phosphate (R05332, EC 2.3.1.157). Catalysed by bifunctional UDP-N-acetylglucosamine pyrophosphorylase / glucosamine-1-phosphate N-acetyltransferase: glmU (AM1_4868).
4) N-Acetyl-alpha-D-glucosamine 1-phosphate => UDP-N-acetyl-alpha-D-glucosamine. UTP + N-Acetyl-alpha-D-glucosamine 1-phosphate <=> Diphosphate + UDP-N-acetyl-alpha-D-glucosamine (R00416, EC 2.7.7.23). Catalysed by bifunctional UDP-N-acetylglucosamine pyrophosphorylase / glucosamine-1-phosphate N-acetyltransferase: glmU.
5) UDP-N-acetyl-alpha-D-glucosamine => UDP-N-acetyl-3-(1-carboxyvinyl)-D-glucosamine. Phosphoenolpyruvate + UDP-N-acetyl-alpha-D-glucosamine <=> UDP-N-acetyl-3-(1-carboxyvinyl)-D-glucosamine + Orthophosphate (R00660, EC 2.5.1.7). Catalysed by UDP-N-acetylglucosamine 1-carboxyvinyltransferase: murA (AM1_0943).
6) UDP-N-acetyl-3-(1-carboxyvinyl)-D-glucosamine => UDP-N-acetylmuramate. UDP-N-acetylmuramate + NAD+ <=> UDP-N-acetyl-3-(1-carboxyvinyl)-D-glucosamine + NADH + H+ (R03191, EC 1.3.1.98). Catalysed by UDP-N-acetylmuramate dehydrogenase: murB (AM1_1799). Alternatively: UDP-N-acetylmuramate + NADP+ <=> UDP-N-acetyl-3-(1-carboxyvinyl)-D-glucosamine + NADPH + H+ (R03192, EC 1.3.1.98). Catalysed by UDP-N-acetylmuramate dehydrogenase: murB.

Reaction sequence 2:
1) D-Ribulose 5-phosphate => D-Arabinose 5-phosphate. D-Arabinose 5-phosphate <=> D-Ribulose 5-phosphate (R01530, EC 5.3.1.13). Catalysed by arabinose-5-phosphate isomerase: AM1_2193.
2) D-Arabinose 5-phosphate => 3-Deoxy-D-manno-octulosonate 8-phosphate. 3-Deoxy-D-manno-octulosonate 8-phosphate + Orthophosphate <=> Phosphoenolpyruvate + D-Arabinose 5-phosphate + H2O (R03254, EC 2.5.1.55). Catalysed by 2-dehydro-3-deoxyphosphooctonate aldolase (KDO 8-P synthase): kdsA (AM1_2195).
3) 3-Deoxy-D-manno-octulosonate 8-phosphate => 3-Deoxy-D-manno-octulosonate. 3-Deoxy-D-manno-octulosonate 8-phosphate + H2O <=> 3-Deoxy-D-manno-octulosonate + Orthophosphate (R03350, EC 3.1.3.45). Catalysed by 3-deoxy-D-manno-octulosonate 8-phosphate phosphatase (KDO 8-P phosphatase): kdsC (AM1_2196).
4) 3-Deoxy-D-manno-octulosonate => CMP-3-deoxy-D-manno-octulosonate. CTP + 3-Deoxy-D-manno-octulosonate <=> Diphosphate + CMP-3-deoxy-D-manno-octulosonate (R03351, EC 2.7.7.38). Catalysed by 3-deoxy-manno-octulosonate cytidylyltransferase (CMP-KDO synthetase): kdsB (AM1_2194).

Reaction sequence 3:
1) alpha-D-Glucose => alpha-D-Glucose 6-phosphate. ATP + alpha-D-Glucose <=> ADP + alpha-D-Glucose 6-phosphate (R01786, EC 2.7.1.2). Catalysed by glucokinase: glk (AM1_0140); glucokinase: AM1_2913. Alternatively: Polyphosphate + alpha-D-Glucose <=> Polyphosphate + alpha-D-Glucose 6-phosphate (R02189, EC 2.7.1.63). Catalysed by polyphosphate glucokinase: ppgK (AM1_3815).
2) alpha-D-Glucose 6-phosphate => D-Glucose 1-phosphate. D-Glucose 1-phosphate <=> alpha-D-Glucose 6-phosphate (R00959, EC 5.4.2.2). Catalysed by phosphoglucomutase: AM1_5123.
3) D-Glucose 1-phosphate => UDP-glucose. UTP + D-Glucose 1-phosphate <=> Diphosphate + UDP-glucose (R00289, EC 2.7.7.9). Catalysed by UTP---glucose-1-phosphate uridylyltransferase: mpg (AM1_2527).

Reaction sequence 4:
1) D-Glucose 1-phosphate => dTDP-glucose. dTTP + D-Glucose 1-phosphate <=> Diphosphate + dTDP-glucose (R02328, EC 2.7.7.24). Catalysed by glucose-1-phosphate thymidylyltransferase: rfbA (AM1_0404).
2) dTDP-glucose => dTDP-4-oxo-6-deoxy-D-glucose. dTDP-glucose <=> dTDP-4-oxo-6-deoxy-D-glucose + H2O (R06513, EC 4.2.1.46). Catalysed by dTDP-glucose 4,6-dehydratase: rfbB (AM1_0405).
3) dTDP-4-oxo-6-deoxy-D-glucose <=> dTDP-4-dehydro-beta-L-rhamnose (R06514, EC 5.1.3.13). Catalysed by dTDP-4-dehydrorhamnose 3,5-epimerase: rfbC (AM1_0403), rfbC (AM1_2190).
4) dTDP-4-dehydro-beta-L-rhamnose => dTDP-L-rhamnose. dTDP-L-rhamnose + NADP+ <=> dTDP-4-dehydro-beta-L-rhamnose + NADPH + H+ (R02777, EC 1.1.1.133). Catalysed by dTDP-4-dehydrorhamnose reductase: rfbD (AM1_0803), rmlD (AM1_4819).

Reaction sequence 5:
1) D-Fructose 6-phosphate <=> D-Mannose 6-phosphate. D-Mannose 6-phosphate <=> D-Fructose 6-phosphate (R00772, EC 5.3.1.8). Catalysed by mannose-6-phosphate isomerase: AM1_1415, AM1_5743.
2) D-Mannose 6-phosphate <=> D-Mannose 1-phosphate (R01818, EC 5.4.2.8). Catalysed by mannose-1-phosphate guanylyltransferase / phosphomannomutase: AM1_2170.
3) D-Mannose 1-phosphate => GDP-mannose. GTP + D-Mannose 1-phosphate <=> Diphosphate + GDP-mannose (R00885, EC 2.7.7.13). Catalysed by mannose-1-phosphate guanylyltransferase: mpg, AM1_3169, AM1_4547; mannose-1-phosphate guanylyltransferase / phosphomannomutase: AM1_2170.

Reaction sequence 6:
1) GDP-mannose => GDP-4-dehydro-6-deoxy-D-mannose. GDP-mannose <=> GDP-4-dehydro-6-deoxy-D-mannose + H2O (R00888, EC 4.2.1.47). Catalysed by GDPmannose 4,6-dehydratase: gmd (AM1_5749).
2) GDP-4-dehydro-6-deoxy-D-mannose => GDP-L-fucose. GDP-L-fucose + NADP+ <=> GDP-4-dehydro-6-deoxy-D-mannose + NADPH + H+ (R05692, EC 1.1.1.271). Catalysed by GDP-L-fucose synthase: AM1_3968.

Reaction sequence 7:
1) UDP-glucose => UDP-glucuronate. UDP-glucose + H2O + 2 NAD+ <=> UDP-glucuronate + 2 NADH + 2 H+ (R00286, EC 1.1.1.22). Catalysed by UDPglucose 6-dehydrogenase: tuaD (AM1_2366).
2) UDP-glucuronate <=> UDP-D-galacturonate (R01385, EC 5.1.3.6). Catalysed by UDP-glucuronate 4-epimerase: AM1_0393.

Reaction sequence 8 (genes listed for only part of it):
1) D-Glucose 1-phosphate => CDP-glucose. CTP + D-Glucose 1-phosphate <=> Diphosphate + CDP-glucose (R00956, EC 2.7.7.33). Catalysed by glucose-1-phosphate cytidylyltransferase: rfbF (AM1_2188).
2) CDP-glucose => CDP-4-dehydro-6-deoxy-D-glucose. CDP-glucose <=> CDP-4-dehydro-6-deoxy-D-glucose + H2O (R02426, EC 4.2.1.45). Catalysed by CDP-glucose 4,6-dehydratase: AM1_2189.
3) CDP-4-dehydro-6-deoxy-D-glucose => CDP-4-dehydro-3,6-dideoxy-D-glucose. Reaction R03391 or R03392. No gene is listed for this step.
4) CDP-4-dehydro-3,6-dideoxy-D-glucose => CDP-3,6-dideoxy-D-glucose. Reaction R04265. No gene is listed for this step.
5) CDP-3,6-dideoxy-D-glucose <=> CDP-3,6-dideoxy-D-mannose (R04266, EC 5.1.3.10). Catalysed by CDP-paratose 2-epimerase: AM1_G0129.

Further reactions:
- D-glycero-beta-D-manno-Heptose 1,7-bisphosphate => D-glycero-beta-D-manno-Heptose 1-phosphate. D-glycero-beta-D-manno-Heptose 1,7-bisphosphate + H2O <=> D-glycero-beta-D-manno-Heptose 1-phosphate + Orthophosphate (R05647, EC 3.1.3.82). Catalysed by D-glycero-D-manno-heptose 1,7-bisphosphate phosphatase: AM1_F0017.
- UDP-N-acetyl-alpha-D-glucosamine => UDP-N-acetyl-2-amino-2-deoxy-D-glucuronate. UDP-N-acetyl-alpha-D-glucosamine + 2 NAD+ + H2O <=> UDP-N-acetyl-2-amino-2-deoxy-D-glucuronate + 2 NADH + 2 H+ (R00421, EC 1.1.1.136). Catalysed by UDP-N-acetyl-D-glucosamine dehydrogenase: AM1_3625, AM1_5761.
- UDP-2-acetamido-3-amino-2,3-dideoxy-alpha-D-glucuronate => UDP-2,3-diacetamido-2,3-dideoxy-alpha-D-glucuronate. Acetyl-CoA + UDP-2-acetamido-3-amino-2,3-dideoxy-alpha-D-glucuronate <=> CoA + UDP-2,3-diacetamido-2,3-dideoxy-alpha-D-glucuronate (R10100, EC 2.3.1.201). Catalysed by UDP-2-acetamido-3-amino-2,3-dideoxy-glucuronate N-acetyltransferase: AM1_3623.
- D-glycero-alpha-D-manno-Heptose 1,7-bisphosphate => D-glycero-alpha-D-manno-Heptose 1-phosphate. D-glycero-alpha-D-manno-Heptose 1,7-bisphosphate + H2O <=> D-glycero-alpha-D-manno-Heptose 1-phosphate + Orthophosphate (R09771, EC 3.1.3.83). Catalysed by D-glycero-D-manno-heptose 1,7-bisphosphate phosphatase: AM1_F0017.
- 1,6-Anhydro-N-acetyl-beta-muramate => N-Acetylmuramic acid 6-phosphate. ATP + 1,6-Anhydro-N-acetyl-beta-muramate + H2O <=> ADP + N-Acetylmuramic acid 6-phosphate (R12755, EC 2.7.1.170). Catalysed by anhydro-N-acetylmuramic acid kinase: anmK (AM1_2840).
- dTDP-4-amino-4,6-dideoxy-D-glucose => dTDP-4-acetamido-4,6-dideoxy-D-glucose. Acetyl-CoA + dTDP-4-amino-4,6-dideoxy-D-glucose <=> CoA + dTDP-4-acetamido-4,6-dideoxy-D-glucose (R10174, EC 2.3.1.209). Catalysed by dTDP-4-amino-4,6-dideoxy-D-glucose acyltransferase: AM1_2778.
- UDP-glucuronate => UDP-D-xylose. UDP-glucuronate <=> UDP-D-xylose + CO2 (R01384, EC 4.1.1.35). Catalysed by UDP-glucuronate decarboxylase: AM1_2365.
- UDP-N-acetyl-alpha-D-glucosamine <=> UDP-N-acetyl-D-mannosamine (R00420, EC 5.1.3.14). Catalysed by UDP-N-acetylglucosamine 2-epimerase (non-hydrolysing): wecB (AM1_3118).
- UDP-glucose <=> UDP-alpha-D-galactose (R00291, EC 5.1.3.2). Catalysed by UDP-glucose 4-epimerase: AM1_2191, AM1_3609, AM1_4473, galE (AM1_5577), AM1_5762.
- D-Glucose 1-phosphate => ADP-glucose. ATP + D-Glucose 1-phosphate <=> Diphosphate + ADP-glucose (R00948, EC 2.7.7.27). Catalysed by glucose-1-phosphate adenylyltransferase: glgC (AM1_1929), glgC (AM1_2282).
- alpha-D-Glucose 6-phosphate <=> D-Fructose 6-phosphate (R13199, EC 5.3.1.9). Catalysed by glucose-6-phosphate isomerase: pgi (AM1_4272); transaldolase / glucose-6-phosphate isomerase: tal (AM1_6318).
- UDP-glucose => UDP-6-sulfoquinovose. UDP-glucose + Sulfite <=> UDP-6-sulfoquinovose + H2O (R05775, EC 3.13.1.1). Catalysed by UDP-sulfoquinovose synthase: AM1_2812.
- D-Fructose => D-Fructose 6-phosphate. ATP + D-Fructose <=> ADP + D-Fructose 6-phosphate (R00760, EC 2.7.1.4). Catalysed by fructokinase: AM1_3943.

This pathway is Biosynthesis of nucleotide sugars - Acaryochloris marina.
KEGG pathway amr01250
Class: Pathway map

Modules complete in this genome:
- CMP-KDO biosynthesis, ribulose-5P => CMP-KDO (M00063)
- UDP-Glc biosynthesis, Glc => UDP-Glc (M00549)
- dTDP-L-Rha biosynthesis, Glc-1P => dTDP-L-Rha (M00793)
- UDP-GlcNAc biosynthesis, prokaryotes, Fru-6P => UDP-GlcNAc (M00909)
- UDP-MurNAc biosynthesis, Fru-6P => UDP-MurNAc (M00995)
- GDP-L-Fuc biosynthesis, GDP-Man => GDP-L-Fuc (M01016)
- UDP-GlcA/GalA biosynthesis, UDP-Glc => UDP-GlcA => UDP-GalA (M00999)
- GDP-Man biosynthesis, Fru-6P => GDP-Man (M01000)
